Nitrogen metabolism in an organism or community that the file does not name
Subsystem of 1496.6003.PATRIC.KEGGprot.bhi (csbl/cdifficile_diet_interactions), a genome-scale metabolic model of an organism or community that the file does not name. It holds 7 reactions and 17 genes.
The model file names no subsystems; reactions are grouped by the subsystem or pathway that their identifiers have in BiGG, VMH, KEGG or MetaCyc, so a group may be only a fragment of its pathway.
Gene identifiers with a prefix, such as cdf:CD630_35880, appear to be sequence matches in KEGG and can belong to other species.

reaction | equation | compartment | EC | gene rule | PMID
rxn01016_c: ATP:carbamate phosphotransferase | Carbamate + ATP ⇌ ADP + Carbamoylphosphate | cytosol | 2.7.2.2 | cdf:CD630_35880 or cdf:CD630_35890 or cdf:CD630_35910 or haxi:HAALTHF_04080n or cdf:CD630_35900 | -
rxn06874_c: reduced ferredoxin:dinitrogen oxidoreductase (ATP-hydrolysing) | N2 + 16 H2O + 16 ATP + 8 Reducedferredoxin ⇌ H2 + 16 ADP + 16 Phosphate + 2 NH3 + 6 H+ + 8 Oxidizedferredoxin | cytosol | 1.18.6.1 | mzi:HWN40_01995 or metf:CFE53_03355 | -
rxn32447_c: Ferredoxin--Nitrite Reductase | 7 H+ + Nitrite + 6 Reducedferredoxin ⇌ 2 H2O + NH3 + 6 Oxidizedferredoxin | cytosol | 1.7.7.1 | cdf:CD630_24310 | -
rxn14250_c: ethylnitronate:oxygen 2-oxidoreductase (nitrite-forming) | Ethylnitronate + O2 + H+ + FMNH2 ⇌ H2O + FMN + Acetaldehyde + Nitrite | cytosol | 1.13.12.16 | amij:EQM06_11510 or pdc:CDIF630_02349 | -
rxn14028_c: ammonium-hydroxide:NADP+ oxidoreductase | Nitrite + 3 NADH + 4 H+ → NH4OH + H2O + 3 NAD | cytosol | 1.7.1.4 | cad:Curi_c17840 or cbj:H04402_01403 or fva:FV113G1_06790 or ctc:CTC_02521 | -
rxn00388_c: Nitrile aminohydrolase | R-CN + 2 H2O ⇌ NH3 + Carboxylic acid | cytosol | 3.5.5.1, 3.5.5.2, 3.5.5.5 | lrs:PX52LOC_04805 or cdf:CD630_28420 | -
rxn27936_c: Hydroxylamine Reductase (Nadh) | Hydroxylamine + NADH + 2 H+ → H2O + NAD + NH3 | cytosol | 1.7.1.10, 1.7.99.1 | cdf:CD630_21680 | -

Genes: cdf:CD630_35880, cdf:CD630_35890, cdf:CD630_35910, haxi:HAALTHF_04080n, cdf:CD630_35900, cad:Curi_c17840, cbj:H04402_01403, fva:FV113G1_06790, ctc:CTC_02521, mzi:HWN40_01995, metf:CFE53_03355, amij:EQM06_11510, pdc:CDIF630_02349, lrs:PX52LOC_04805, cdf:CD630_28420, cdf:CD630_21680, cdf:CD630_24310